One subsystem of 1944646.3 (emmamglass/ProbioticsAndWomensHealth), a genome-scale metabolic model of Phoenicibacter congonensis: 11 reactions and 9 genes.
The model file names no subsystems; reactions are grouped by the subsystem or pathway that their identifiers have in BiGG, VMH, KEGG or MetaCyc, so a group may be only a fragment of its pathway.
The model names genes by KEGG entries, such as ele:Elen_2154. These are probably homologs, not this organism's own genes.

1. N-Acetyl-D-glucosamine-6-phosphate amidohydrolase, EC 3.5.1.25
   N-Acetyl-D-glucosamine 6-phosphate + H2O <=> Acetate + D-Glucosamine phosphate  (cytosol)
   Genes: ele:Elen_2154

2. Phosphoglucosamine Mutase, EC 5.4.2.10
   D-Glucosamine phosphate <=> D-Glucosamine1-phosphate  (cytosol)
   Genes: ele:Elen_0717

3. Glucosamine-1-Phosphate N-Acetyltransferase, EC 2.3.1.157
   Acetyl-CoA + D-Glucosamine1-phosphate => CoA + H+ + N-Acetyl-D-glucosamine1-phosphate  (cytosol)
   Genes: shi:Shel_21940

4. Udp-N-Acetylglucosamine Diphosphorylase, EC 2.7.7.23
   N-Acetyl-D-glucosamine1-phosphate + UTP <=> PPi + UDP-N-acetylglucosamine  (cytosol)
   Genes: shi:Shel_21940

5. UDP-N-acetyl-D-glucosamine 2-epimerase, EC 5.1.3.14
   UDP-N-acetylglucosamine <=> UDP-N-acetyl-D-mannosamine  (cytosol)
   Genes: cbac:JI75_06155

6. Phosphoenolpyruvate:Udp-N-Acetyl-D-Glucosamine 1-Carboxyvinyl-Transferase, EC 2.5.1.7
   UDP-N-acetylglucosamine + Phosphoenolpyruvate => UDP-N-acetylglucosamine enolpyruvate + Phosphate  (cytosol)
   Genes: eyy:EGYY_10480

7. UDP-N-acetylmuramate:NADP+ oxidoreductase, EC 1.1.1.158, 1.3.1.98
   NADP + UDP-MurNAc <=> UDP-N-acetylglucosamine enolpyruvate + NADPH + H+  (cytosol)
   Genes: cbac:JI75_06285

8. UDP-N-acetylmuramate:NADP+ oxidoreductase, EC 1.1.1.158, 1.3.1.98
   UDP-MurNAc + NAD <=> NADH + H+ + UDP-N-acetylglucosamine enolpyruvate  (cytosol)
   Genes: cbac:JI75_06285

9. D-Glucosamine-6-Phosphate Aminohydrolase (Ketol Isomerizing), EC 3.5.99.6
   H2O + D-Glucosamine phosphate <=> 6-O-phosphonato-beta-D-fructofuranose + NH3  (cytosol)
   Genes: ccu:Ccur_06760

10. chitobiose N-acetylglucosaminohydrolase, EC 3.2.1.52
   Chitobiose + H2O <=> 2 N-Acetyl-beta-D-glucosamine  (cytosol)
   Genes: acit:HPK19_25640

11. N-acetyl-D-glucosamine 2-epimerase, EC 5.1.3.8
   N-Acetyl-beta-D-glucosamine <=> N-Acetyl-D-mannosamine  (cytosol)
   Genes: gpa:GPA_21700

Subsystem: Amino sugar and nucleotide sugar metabolism